Methionine Metabolism in an organism or community that the file does not name
Subsystem of CS_bin_18_pep (JianfengLiu1/Biohydrogen_GEMs_iMeta), a genome-scale metabolic model of an organism or community that the file does not name. It holds 11 reactions and 11 genes.
The model file names no subsystems; reactions are grouped by the subsystem or pathway that their identifiers have in BiGG, VMH, KEGG or MetaCyc, so a group may be only a fragment of its pathway.

- Acetyl-CoA + L-Homoserine -> O Acetyl L homoserine + Coenzyme A in the cytosol. Homoserine O trans acetylase (EC 2.3.1.31), encoded by CS_bin_18_GM000811 or (CS_bin_18_GM000811 and CS_bin_18_GM000812).
- O Acetyl L homoserine + Hydrogen sulfide -> Acetate + H+ + L-Homocysteine in the cytosol. O acetylhomoserine  thiol  lyase (EC 2.5.1.49), encoded by CS_bin_18_GM000810.
- S-Adenosyl-L-homocysteine + H2O <-> Adenosine + L-Homocysteine in the cytosol. Adenosylhomocysteinase (EC 3.3.1.1), no gene assigned.
- S-Adenosyl-L-methionine + L-Homocysteine -> S-Adenosyl-L-homocysteine + H+ + L-Methionine in the cytosol. Homocysteine S-methyltransferase (EC 2.1.1.10), encoded by CS_bin_18_GM000141 or CS_bin_18_GM001830.
- ATP + H2O + L-Methionine -> S-Adenosyl-L-methionine + Phosphate + Diphosphate in the cytosol. Methionine adenosyltransferase (EC 2.5.1.6), encoded by CS_bin_18_GM000564.
- Hydrogen peroxide + L-Methionine -> H2O + L-Methionine Sulfoxide in the cytosol. Methionine oxidation (spontaneous), spontaneous (no gene).
- L-Methionine Sulfoxide + Reduced thioredoxin -> H2O + L-Methionine + Oxidized thioredoxin in the cytosol. L-methionine-S-oxide reductase (EC 1.8.4.13, 1.8.4.14), encoded by CS_bin_18_GM001612 or CS_bin_18_GM002253.
- Hydrogen peroxide + L-Methionine -> H2O + L-methionine-R-sulfoxide in the cytosol. Methionine oxidation 2 (spontaneous), spontaneous (no gene).
- L-methionine-R-sulfoxide + Reduced thioredoxin -> H2O + L-Methionine + Oxidized thioredoxin in the cytosol. L-methionine-R-sulfoxide reductase (EC 1.8.4.14), encoded by CS_bin_18_GM001612.
- L-Homocysteine + 5 Methyltetrahydropteroyltri L glutamate C25H36N8O12 <-> Tetrahydropteroyltri L glutamate C24H34N8O12 + L-Methionine in the cytosol. MS_1, encoded by CS_bin_18_GM001453.
- 5-Methyltetrahydrofolate + L-Homocysteine -> H+ + L-Methionine + 5,6,7,8-Tetrahydrofolate in the cytosol. Methionine synthase (EC 2.1.1.13), encoded by CS_bin_18_GM000141 or CS_bin_18_GM001650 or CS_bin_18_GM001879.

Genes: CS_bin_18_GM000810, CS_bin_18_GM000141, CS_bin_18_GM001830, CS_bin_18_GM000811, CS_bin_18_GM000812, CS_bin_18_GM000564, CS_bin_18_GM001650, CS_bin_18_GM001879, CS_bin_18_GM001612, CS_bin_18_GM002253, CS_bin_18_GM001453